Path2Models BMID000000140216: Carbon fixation in photosynthetic organisms
Organism: Staphylococcus aureus (strain bovine RF122 / ET3-1)
19 reactions and 32 genes.
The model assigns no subsystems; reactions are grouped by the KEGG pathway of their KEGG reaction, so a group may be only a fragment of its pathway. Arrows are two-way because the pipeline did not curate directions.

1. D-fructose-1,6-bisphosphate D-glyceraldehyde-3-phosphate-lyase (glycerone-phosphate-forming) (MNXR2184_i), EC 4.1.2.13
   D-fructofuranose 1,6-bisphosphate(4-) ⇌ D-glyceraldehyde 3-phosphate + glycerone phosphate  (intracellular)
   Genes: SAB2009c or SAB2479 or MetaCyc_GJVS_63_MONOMER or MetaCyc_GJVS_2074_MONOMER or MetaCyc_GJVS_2552_MONOMER

2. D-glyceraldehyde-3-phosphate:NAD+ oxidoreductase (phosphorylating) (MNXR2549_i), EC 1.2.1.12, 1.2.1.13, 1.2.1.59
   H(+) + NADH(2-) + 3-phosphonato-D-glyceroyl phosphate(4-) ⇌ D-glyceraldehyde 3-phosphate + NAD(+) + phosphate  (intracellular)
   Genes: SAB0728 or SAB1546c or MetaCyc_GJVS_748_MONOMER

3. D-glyceraldehyde-3-phosphate aldose-ketose-isomerase (MNXR5115_i), EC 5.3.1.1
   glycerone phosphate ⇌ D-glyceraldehyde 3-phosphate  (intracellular)
   Genes: SAB0730 or MetaCyc_GJVS_750_MONOMER

4. Sedoheptulose-7-phosphate:D-glyceraldehyde-3-phosphate glycolaldehyde transferase (MNXR56324_i), EC 2.2.1.1
   sedoheptulose 7-phosphate(2-) + D-glyceraldehyde 3-phosphate ⇌ D-xylulose 5-phosphate(2-) + D-ribose 5-phosphate  (intracellular)
   Genes: SAB1200 or MetaCyc_GJVS_1222_MONOMER

5. D-ribose-5-phosphate aldose-ketose-isomerase (MNXR55894_i), EC 5.3.1.20, 5.3.1.6
   D-ribulose 5-phosphate(2-) ⇌ D-ribose 5-phosphate  (intracellular)
   Genes: SAB2213c or MetaCyc_GJVS_2287_MONOMER

6. D-Ribulose-5-phosphate 3-epimerase (MNXR4653_i), EC 5.1.3.1
   D-xylulose 5-phosphate(2-) ⇌ D-ribulose 5-phosphate(2-)  (intracellular)
   Genes: SAB1086 or MetaCyc_GJVS_1108_MONOMER

7. D-Fructose 6-phosphate:D-glyceraldehyde-3-phosphate glycolaldehyde transferase (MNXR35646_i), EC 2.2.1.1
   D-xylulose 5-phosphate(2-) + D-erythrose 4-phosphate(2-) ⇌ D-glyceraldehyde 3-phosphate + beta-D-fructofuranose 6-phosphate(2-)  (intracellular)
   Genes: SAB1200 or MetaCyc_GJVS_1222_MONOMER

8. D-glyceraldehyde-3-phosphate:NADP+ oxidoreductase (phosphorylating) (MNXR2550_i), EC 1.2.1.13, 1.2.1.59
   H(+) + 3-phosphonato-D-glyceroyl phosphate(4-) + NADPH ⇌ NADP(+) + D-glyceraldehyde 3-phosphate + phosphate  (intracellular)
   Genes: SAB0728 or SAB1546c or MetaCyc_GJVS_1568_MONOMER

9. D-Xylulose 5-phosphate D-glyceraldehyde-3-phosphate-lyase (adding phosphate; acetyl-phosphate-forming) (MNXR5894_i), EC 4.1.2.22, 4.1.2.9
   H2O + acetyl phosphate(2-) + D-glyceraldehyde 3-phosphate ⇌ D-xylulose 5-phosphate(2-) + phosphate  (intracellular)

10. (S)-malate:NADP+ oxidoreductase (MNXR3468_i), EC 1.1.1.299, 1.1.1.82
   H(+) + oxaloacetate + NADPH ⇌ NADP(+) + (S)-malate  (intracellular)
   Genes: MetaCyc_GJVS_743_MONOMER

11. (S)-malate:NAD+ oxidoreductase (decarboxylating) (MNXR3470_i), EC 1.1.1.38, 1.1.1.39, 1.1.1.40, 4.1.1.3
   NAD(+) + (S)-malate ⇌ NADH(2-) + CO(2) + pyruvate  (intracellular)
   Genes: SAB0723 or SAB1560c or MetaCyc_GJVS_743_MONOMER or MetaCyc_GJVS_1582_MONOMER

12. ATP:oxaloacetate carboxy-lyase (transphosphorylating;phosphoenolpyruvate-forming) (MNXR4383_i), EC 4.1.1.49
   CO(2) + ADP + phosphoenolpyruvate ⇌ ATP + oxaloacetate  (intracellular)
   Genes: SAB1646 or MetaCyc_GJVS_1668_MONOMER

13. phosphate:oxaloacetate carboxy-lyase (adding phosphate;phosphoenolpyruvate-forming) (MNXR4381_i), EC 4.1.1.31
   H(+) + oxaloacetate + phosphate ⇌ CO(2) + H2O + phosphoenolpyruvate  (intracellular)
   Genes: SAB1646

14. (S)-Malate:NADP+ oxidoreductase(oxaloacetate-decarboxylating) (MNXR3471_i), EC 1.1.1.38, 1.1.1.39, 1.1.1.40, 4.1.1.3
   CO(2) + pyruvate + NADPH ⇌ NADP(+) + (S)-malate  (intracellular)
   Genes: MetaCyc_GJVS_743_MONOMER

15. (S)-malate:NAD+ oxidoreductase (MNXR3464_i), EC 1.1.1.299, 1.1.1.37, 1.1.1.38
   H(+) + NADH(2-) + oxaloacetate ⇌ NAD(+) + (S)-malate  (intracellular)
   Genes: MetaCyc_GJVS_182_MONOMER

16. L-Alanine:2-oxoglutarate aminotransferase (MNXR32635_i), EC 2.6.1.2
   pyruvate + L-glutamate ⇌ 2-oxoglutarate + L-alanine zwitterion  (intracellular)
   Genes: SAB1304c or SAB1568c or MetaCyc_GJVS_2506_MONOMER

17. D-Fructose-1,6-bisphosphate 1-phosphohydrolase (MNXR39683_i), EC 3.1.3.11
   H2O + D-fructofuranose 1,6-bisphosphate(4-) ⇌ beta-D-fructofuranose 6-phosphate(2-) + phosphate  (intracellular)
   Genes: SAB2390 or SAB1557c or MetaCyc_GJVS_2463_MONOMER

18. Sedoheptulose 1,7-bisphosphate D-glyceraldehyde-3-phosphate-lyase (MNXR2186_i), EC 4.1.2.-, 4.1.2.13
   D-erythrose 4-phosphate(2-) + glycerone phosphate ⇌ sedoheptulose 1,7-bisphosphate(4-)  (intracellular)
   Genes: SAB2009c or SAB2479

19. ATP:3-phospho-D-glycerate 1-phosphotransferase (MNXR4189_i), EC 2.7.2.3
   3-phosphonato-D-glyceroyl phosphate(4-) + ADP ⇌ 3-phospho-D-glycerate + ATP  (intracellular)
   Genes: SAB0729 or MetaCyc_GJVS_749_MONOMER

Genes: SAB2009c, SAB2479, MetaCyc_GJVS_63_MONOMER, MetaCyc_GJVS_2074_MONOMER, MetaCyc_GJVS_2552_MONOMER, SAB0728, SAB1546c, MetaCyc_GJVS_748_MONOMER, SAB0730, MetaCyc_GJVS_750_MONOMER, SAB2390, SAB1557c, MetaCyc_GJVS_2463_MONOMER, SAB0729, MetaCyc_GJVS_749_MONOMER, SAB1646, MetaCyc_GJVS_1668_MONOMER, SAB1200, MetaCyc_GJVS_1222_MONOMER, SAB2213c, MetaCyc_GJVS_2287_MONOMER, SAB1086, MetaCyc_GJVS_1108_MONOMER, SAB0723, SAB1560c, MetaCyc_GJVS_743_MONOMER, MetaCyc_GJVS_1582_MONOMER, MetaCyc_GJVS_1568_MONOMER, SAB1304c, SAB1568c, MetaCyc_GJVS_2506_MONOMER, MetaCyc_GJVS_182_MONOMER